One subsystem of CLIB215 (cdanielmachado/yeast_36_strains), a genome-scale metabolic model of Saccharomyces cerevisiae S288C: 39 reactions and 28 genes.
The model file names no subsystems; reactions are grouped by the subsystem or pathway that their identifiers have in BiGG, VMH, KEGG or MetaCyc, so a group may be only a fragment of its pathway.

- S-Adenosyl-L-methionine + H+ => S-Adenosylmethioninamine + CO2 in the cytosol. Adenosylmethionine decarboxylase (EC 4.1.1.50), encoded by SPE2 [YOL052C]. Closed in the default model.
- S-Adenosylmethioninamine + Putrescine => 5-Methylthioadenosine + H+ + Spermidine in the cytosol. Spermidine synthase (EC 2.5.1.16), encoded by SPE3 [YPR069C].
- 5-Methylthioadenosine + Phosphate => 5-Methylthio-5-deoxy-D-ribose 1-phosphate + Adenine in the cytosol. 5  methylthioadenosine phosphorylase (EC 2.4.2.28), encoded by MEU1 [YLR017W].
- 5-Methylthio-5-deoxy-D-ribose 1-phosphate <=> 5-Methylthio-5-deoxy-D-ribulose 1-phosphate in the cytosol. 5-methylthioribose-1-phosphate isomerase (EC 5.3.1.23), no gene assigned.
- 5-Methylthio-5-deoxy-D-ribulose 1-phosphate => 2,3-diketo-5-methylthio-1-phosphopentane + H2O in the cytosol. 5-Methylthio-5-deoxy-D-ribulose 1-phosphate dehydratase (EC 4.2.1.109), no gene assigned.
- 2,3-diketo-5-methylthio-1-phosphopentane + 3 H2O => 2-keto-4-methylthiobutyrate + Formate + 6 H+ + Phosphate in the cytosol. 2 3 diketo 5 methylthio 1 phosphopentane degradation reaction, encoded by ADI1 [YMR009W] and UTR4 [YEL038W].
- 2-keto-4-methylthiobutyrate + L-Glutamate => 2-Oxoglutarate + L-Methionine in the cytosol. 2-keto-4-methylthiobutyrate transamination (EC 2.6.1.5, 2.6.1.57), no gene assigned.
- 4-Aminobutanoate + 2-Oxoglutarate => L-Glutamate + Succinic semialdehyde in the cytosol. 4-aminobutyrate transaminase (EC 2.6.1.19), encoded by UGA1 [YGR019W].
- ATP + L-Glutamate => ADP + L-Glutamate 5-phosphate in the cytosol. Glutamate 5-kinase (EC 2.7.2.11), encoded by PRO1 [YDR300C].
- L-Glutamate 5-phosphate + H+ + NADPH => L-Glutamate 5-semialdehyde + NADP+ + Phosphate in the cytosol. Glutamate-5-semialdehyde dehydrogenase (EC 1.2.1.41), encoded by PRO2 [YOR323C].
- L-Glutamate 5-semialdehyde <=> 1-Pyrroline-5-carboxylate + H2O + H+ in the cytosol. L-glutamate 5-semialdehyde dehydratase (spontaneous), no gene assigned.
- 1-Pyrroline-5-carboxylate + 2 H+ + NADPH => NADP+ + L-Proline in the cytosol. Pyrroline-5-carboxylate reductase (EC 1.5.1.2), encoded by PRO3 [YER023W].
- L-Glutamate 5-phosphate + H+ + NADH => L-Glutamate 5-semialdehyde + NAD+ + Phosphate in the cytosol. Glutamate 5 semialdehyde dehydrogenase (EC 1.2.1.41), encoded by PRO2 [YOR323C].
- H2O + NADP+ + Succinic semialdehyde => 2 H+ + NADPH + Succinate in the cytosol. Succinate-semialdehyde dehydrogenase (NADP) (EC 1.2.1.16, 1.2.1.79), encoded by UGA2 [YBR006W].
- 2-Oxoglutarate + L erythro 4 Hydroxyglutamate => 4 Hydroxy 2 oxoglutarate + L-Glutamate in the cytosol. L erythro 4 Hydroxyglutamate2 oxoglutarate aminotransferase (EC 2.6.1.23), encoded by AAT2 [YLR027C].
- 2-Oxoglutarate + Ornithine => L-Glutamate 5-semialdehyde + L-Glutamate in the cytosol. Ornithine transaminase (EC 2.6.1.13), encoded by CAR2 [YLR438W].
- H2O [cytosol] + Ubiquinone 6 [mitochondria] + Spermidine [cytosol] => 1 3 Diaminopropane [cytosol] + 4-Aminobutanal [cytosol] + Ubiquinol 6 [mitochondria]. Deoxyhypusine synthase  cytosolicmitochondrial, encoded by DYS1 [YHR068W].
- Acetyl-CoA + Spermidine => N1-Acetylspermidine + CoA + H+ in the cytosol. Spermidine acetyltransferase (EC 2.3.1.57), no gene assigned.
- 4 Guanidinobutanamide + H2O => 4 Guanidinobutanoate + Ammonium in the cytosol. Amidase (EC 3.5.1.4), encoded by HER2 [YMR293C] or AMD2 [YDR242W].
- N Acetylputrescine + H2O + O2 => Hydrogen peroxide + N4 Acetylaminobutanal + Ammonium in the cytosol. N acetylputrescine oxygen oxireductase  deaminating (EC 1.4.3.4), no gene assigned.
- H2O + N4 Acetylaminobutanal + NAD+ => 4 Acetamidobutanoate + 2 H+ + NADH in the cytosol. N4 AcetylaminobutanalNAD oxidoreductase (EC 1.2.1.3), no gene assigned.
- 2 ATP + L-Glutamine + H2O + Bicarbonate => 2 ADP + Carbamoyl phosphate + L-Glutamate + 2 H+ + Phosphate in the cytosol. Carbamoyl-phosphate synthase (glutamine-hydrolysing) (EC 6.3.5.5), encoded by (CPA2 [YJR109C] and CPA1 [YOR303W]) or URA2 [YJL130C].
- Carbamoyl phosphate + Ornithine => L-Citrulline + H+ + Phosphate in the cytosol. Ornithine carbamoyltransferase (EC 2.1.3.3), encoded by ARG3 [YJL088W].
- L-Aspartate + ATP + L-Citrulline <=> AMP + N(omega)-(L-Arginino)succinate + H+ + Diphosphate in the cytosol. Argininosuccinate synthase (EC 6.3.4.5), encoded by ARG1 [YOL058W].
- N(omega)-(L-Arginino)succinate <=> L-Arginine + Fumarate in the cytosol. Argininosuccinate lyase (EC 4.3.2.1), encoded by ARG4 [YHR018C].
- 2-Oxoglutarate + L erythro 4 Hydroxyglutamate => 4 Hydroxy 2 oxoglutarate + L-Glutamate in the peroxisome/glyoxysome. L erythro 4 Hydroxyglutamate2 oxoglutarate aminotransferase  peroxisomal (EC 2.6.1.23), encoded by AAT2 [YLR027C].
- L 1 Pyrroline 3 hydroxy 5 carboxylate + 2 H+ + NADH => Trans 4 Hydroxy L proline + NAD+ in the cytosol. L hydroxyproline reductase  NAD (EC 1.5.1.12, 1.5.1.2), encoded by PRO3 [YER023W].
- L 1 Pyrroline 3 hydroxy 5 carboxylate + 2 H+ + NADPH => Trans 4 Hydroxy L proline + NADP+ in the cytosol. L hydroxyproline reductase  NADP (EC 1.5.1.12, 1.5.1.2), encoded by PRO3 [YER023W].
- Trans 4 Hydroxy L proline + NAD+ => L 1 Pyrroline 3 hydroxy 5 carboxylate + 2 H+ + NADH in the mitochondria. L hydroxyproline dehydrogenase  NAD   mitochondrial (EC 1.5.1.12, 1.5.1.2), encoded by PUT2 [YHR037W].
- L 1 Pyrroline 3 hydroxy 5 carboxylate + 2 H2O + NAD+ => L erythro 4 Hydroxyglutamate + H+ + NADH in the mitochondria. L 1 pyrroline 3 hydroxy 5 carboxylate dehydrogenase (EC 1.2.1.88, 1.5.1, 1.5.1.12), encoded by PUT2 [YHR037W].
- L 4 Hydroxyglutamate semialdehyde + H2O + NAD+ <=> L erythro 4 Hydroxyglutamate + 2 H+ + NADH in the mitochondria. L 4 hydroxyglutamate semialdehyde dehydrogenase  mitochondrial (EC 1.2.1, 1.2.1.88), encoded by PUT2 [YHR037W].
- 2-Oxoglutarate + L erythro 4 Hydroxyglutamate => 4 Hydroxy 2 oxoglutarate + L-Glutamate in the mitochondria. L erythro 4 Hydroxyglutamate2 oxoglutarate aminotransferase  mitochondrial (EC 2.6.1.23), encoded by AAT1 [YKL106W].
- N-Acetyl-L-glutamate 5-semialdehyde + L-Glutamate => N2-Acetyl-L-ornithine + 2-Oxoglutarate in the mitochondria. Acteylornithine transaminase  irreversible  mitochondrial (EC 2.6.1.11), encoded by ARG8 [YOL140W].
- N2-Acetyl-L-ornithine + L-Glutamate => N-Acetyl-L-glutamate + Ornithine in the mitochondria. Ornithine transacetylase  irreversible  mitochondrial (EC 2.3.1.35), encoded by ARG7 [YMR062C].
- N-Acetyl-L-glutamate + ATP => N-Acetyl-L-glutamyl 5-phosphate + ADP in the mitochondria. Acetylglutamate kinase  mitochondrial (EC 2.7.2.8), encoded by ARG56 [YER069W].
- L 1 Pyrroline 3 hydroxy 5 carboxylate + H2O + H+ <=> L 4 Hydroxyglutamate semialdehyde in the mitochondria. L 1 Pyrroline 3 hydroxy 5 carboxylate spontaneous conversion to L 4 Hydroxyglutamate semialdehyde  mitochondrial, no gene assigned.
- Trans 4 Hydroxy L proline + NADP+ => L 1 Pyrroline 3 hydroxy 5 carboxylate + 2 H+ + NADPH in the mitochondria. L hydroxyproline dehydrogenase  NADP   mitochondrial (EC 1.5.1.12, 1.5.1.2), encoded by PUT2 [YHR037W].
- H+ + Ornithine => CO2 + Putrescine in the cytosol. Ornithine Decarboxylase (EC 4.1.1.17), encoded by SPE1 [YKL184W].
- NAD+ + L-Proline => 1-Pyrroline-5-carboxylate + 2 H+ + NADH in the mitochondria. Proline oxidase  NAD   mitochondrial (EC 1.5.1.2, 1.5.99.8), encoded by PUT1 [YLR142W].

Subsystem: Arginine and proline metabolism